AGORA2 Coprococcus sp HPP0048: Glycine, serine, alanine, and threonine metabolism
Organism: Coprococcus sp HPP0048
11 reactions and 11 genes.

1. aspartate kinase, irreversible (ASPKi)
   L-aspartate + ATP -> 4-Phospho-L-aspartate + ADP  (cytosol)
   Genes: HMPREF1216_RS03810 or HMPREF1216_RS00185

2. aspartate-semialdehyde dehydrogenase (ASAD), EC 1.2.1.11
   L-Aspartate 4-semialdehyde + NADP+ + phosphate <-> 4-Phospho-L-aspartate + H+ + NADPH  (cytosol)
   Genes: HMPREF1216_RS05295

3. Choline sulfate sulfohydrolase (CHOLSH), EC 3.1.6.6
   Choline sulfate + H2O -> Choline + H+ + sulfate  (cytosol)
   Genes: HMPREF1216_RS11135

4. glycine-cleavage complex (GCCc), EC 1.8.1.4
   Dihydrolipolprotein + NAD+ -> H+ + Lipoylprotein + NADH  (cytosol)
   Genes: HMPREF1216_RS12340

5. Glycine Hydroxymethyltransferase, Reversible (GHMT2r), EC 2.1.2.1
   L-serine + 5,6,7,8-Tetrahydrofolate <-> Glycine + H2O + 5,10-Methylenetetrahydrofolate  (cytosol)
   Genes: HMPREF1216_RS03900

6. glycine C-acetyltransferase (GLYAT), EC 2.3.1.29
   Acetyl-CoA + Glycine <-> L-2-amino-3-oxobutanoic acid + CoA  (cytosol)
   Genes: HMPREF1216_RS06170

7. Threonine Aldolase (THRAr), EC 4.1.2.5
   L-threonine <-> Acetaldehyde + Glycine  (cytosol)
   Genes: HMPREF1216_RS02665

8. homoserine dehydrogenase (NADH) (HSDx), EC 1.1.1.3
   L-homoserine + NAD+ <-> L-Aspartate 4-semialdehyde + H+ + NADH  (cytosol)
   Genes: HMPREF1216_RS00180

9. homoserine dehydrogenase (NADPH) (HSDy), EC 1.1.1.3
   L-homoserine + NADP+ <-> L-Aspartate 4-semialdehyde + H+ + NADPH  (cytosol)
   Genes: HMPREF1216_RS00180

10. 3-Phospho-D-glycerateNAD+ 2-oxidoreductase (PGCDr), EC 1.1.1.95
   3-Phospho-D-glycerate + NAD+ <-> 3-phosphonatooxypyruvate(3-) + H+ + NADH  (cytosol)
   Genes: HMPREF1216_RS08830

11. L-threonine dehydrogenase (THRD), EC 1.1.1.103
   NAD+ + L-threonine -> L-2-amino-3-oxobutanoic acid + H+ + NADH  (cytosol)
   Genes: HMPREF1216_RS06175

Genes: HMPREF1216_RS05295, HMPREF1216_RS03810, HMPREF1216_RS00185, HMPREF1216_RS11135, HMPREF1216_RS12340, HMPREF1216_RS03900, HMPREF1216_RS06170, HMPREF1216_RS00180, HMPREF1216_RS08830, HMPREF1216_RS02665, HMPREF1216_RS06175